AGORA2 Escherichia coli MS 145 7: N-glycan degradation
Organism: Escherichia coli MS 145 7
6 reactions and 5 genes.

1. CMP-N-acetylneuraminate:alpha-N-acetylneuraminyl-2,3-beta-D-galactoside alpha-2,8-N-acetylneuraminyltransferase (ANANBGANANT)
   CMP-N-acetyl-beta-neuraminate(2-) + alpha-N-acetylneuraminosyl-(2->3)-beta-D-galactosyl-(1->4)-beta-D-glucosylceramide(1-) <=> CMP + GD3 + proton  (cytosol)
   Genes: HMPREF9348_RS15370

2. CMP-N-acetylneuraminate:alpha-N-acetylneuraminyl-2,3-beta-D-galactoside alpha-2,8-N-acetylneuraminyltransferase (ANANGAANT)
   alpha-N-Acetylneuraminyl-2,3-beta-D-galactosyl-R + CMP-N-acetyl-beta-neuraminate(2-) <=> alpha-N-Acetylneuraminyl-2,8-alpha-N-acetylneuraminyl-2,3-beta-D- galactosyl-R + CMP + proton  (cytosol)
   Genes: HMPREF9348_RS15370

3. Acylneuraminyl hydrolase (ANH)
   N-acetylneuraminate + GT1b <=> GQ1 + Water  (cytosol)
   Genes: WP_000871512.1

4. Acylneuraminyl hydrolase (ANMNLH)
   N-acetylneuraminate + D-galactosyl-N-acylsphingosine + proton <=> N-Acetylneuraminyl-Galactosylceramide + Water  (cytosol)
   Genes: WP_000871512.1

5. D-Galactosyl-N-acetyl-D-galactosaminyl-(N-acetylneuraminyl)-D- galactosyl-D-glucosylceramide galactohydrolase (GAGDGGCGH)
   ganglioside GM1 + Water <=> N-Acetyl-D-galactosaminyl-1,4-beta-N-acetylneuraminyl-2,3-alpha-D- galactosyl-1,4-beta-D-glucosylceramide + D-Galactose  (cytosol)
   Genes: HMPREF9348_RS15025

6. UDP-alpha-D-galactose:D-galactosyl-(1->4)-beta-D-glucosyl-R 3-beta-galactosyltransferase (GALGGT)
   D-Galactosyl-1,4-beta-D-glucosyl-R + UDP-D-galactose(2-) <=> D-Galactosyl-1,3-beta-D-galactosyl-1,4-beta-D-glucosyl-R + proton + UDP  (cytosol)
   Genes: HMPREF9348_RS08710 or WP_000139659.1

Genes: HMPREF9348_RS15370, WP_000871512.1, HMPREF9348_RS15025, HMPREF9348_RS08710, WP_000139659.1